M6_S346.asm1 (Gibbons-Lab/2023_cdiff_venturelli): Cell Envelope Biosynthesis
Organism: an organism or community that the file does not name
28 reactions and 24 genes.
The model file names no subsystems; reactions are grouped by the subsystem or pathway that their identifiers have in BiGG, VMH, KEGG or MetaCyc, so a group may be only a fragment of its pathway.

reaction | equation | compartment | EC | gene rule | PMID
D-alanine-D-alanine ligase (reversible) | 2 D-Alanine + ATP <=> ADP + D-Alanyl-D-alanine + H+ + Phosphate | cytosol | 6.3.2.4 | M6_S346_k141_97_94 | -
UDP-N-acetylmuramoyl-L-alanyl-D-glutamyl-meso-2,6-diaminopimeloyl-D-alanyl-D-alanine synthetase | D-Alanyl-D-alanine + ATP + UDP-N-acetylmuramoyl-L-alanyl-D-gamma-glutamyl-meso-2,6-diaminopimelate => ADP + H+ + Phosphate + UDP-N-acetylmuramoyl-L-alanyl-D-glutamyl-meso-2,6-diaminopimeloyl-D-alanyl-D-alanine | cytosol | 6.3.2.10 | - | -
Phospho-N-acetylmuramoyl-pentapeptide-transferase (meso-2,6-diaminopimelate) | Undecaprenyl phosphate + UDP-N-acetylmuramoyl-L-alanyl-D-glutamyl-meso-2,6-diaminopimeloyl-D-alanyl-D-alanine => Undecaprenyl-diphospho-N-acetylmuramoyl-L-alanyl-D-glutamyl-meso-2,6-diaminopimeloyl-D-alanyl-D-alanine + UMP | cytosol | 2.7.8.13 | M6_S346_k141_59_360 | -
UDP-N-acetylglucosamine-N-acetylmuramyl-(pentapeptide)pyrophosphoryl-undecaprenol N-acetylglucosamine transferase | UDP-N-acetyl-D-glucosamine + Undecaprenyl-diphospho-N-acetylmuramoyl-L-alanyl-D-glutamyl-meso-2,6-diaminopimeloyl-D-alanyl-D-alanine => H+ + Undecaprenyl-diphospho-N-acetylmuramoyl-(N-acetylglucosamine)-L-ala-D-glu-meso-2,6-diaminopimeloyl-D-ala-D-ala + UDP | cytosol | 2.4.1.227 | - | -
Ethanolamine ammonia-lyase | Ethanolamine => Acetaldehyde + Ammonium | cytosol | 4.3.1.7 | M6_S346_k141_94_172 and M6_S346_k141_94_173 | -
Fatty-acid-CoA thioesterase (tetradecanoate) | H2O + Tetradecanoyl-CoA (n-C14:0CoA) => CoA + H+ + Tetradecanoate (n-C14:0) | cytosol | 3.1.2.2 | - | -
Fatty-acid-CoA thioesterase (hexadecanoate) | H2O + Palmitoyl-CoA (n-C16:0CoA) => CoA + H+ + Hexadecanoate (n-C16:0) | cytosol | 3.1.2.2, 3.1.2.22 | - | -
Fatty-acid-CoA thioesterase (octadecenoate) | H2O + Octadecenoyl-CoA (n-C18:1CoA) => CoA + H+ + Octadecenoate (n-C18:1) | cytosol | - | - | -
Fatty-acid-CoA ligase (tetradecenoate transport via vectoral Co-A coupling) | ATP [cytosol] + CoA [cytosol] + H+ [periplasm] + Tetradecenoate (n-C14:1) [periplasm] => AMP [cytosol] + H+ [cytosol] + Diphosphate [cytosol] + Tetradecenoyl-CoA (n-C14:1CoA) [cytosol] | several | - | - | -
Fatty-acid-CoA thioesterase (tetradecenoate) | H2O + Tetradecenoyl-CoA (n-C14:1CoA) => CoA + H+ + Tetradecenoate (n-C14:1) | cytosol | - | - | -
Fatty-acid-CoA ligase (hexadecenoate transport via vectoral Co-A coupling) | ATP [cytosol] + CoA [cytosol] + H+ [periplasm] + Hexadecenoate (n-C16:1) [periplasm] => AMP [cytosol] + H+ [cytosol] + Hexadecenoyl-CoA (n-C16:1CoA) [cytosol] + Diphosphate [cytosol] | several | - | - | -
Fatty-acid-CoA thioesterase (hexadecenoate) | H2O + Hexadecenoyl-CoA (n-C16:1CoA) => CoA + H+ + Hexadecenoate (n-C16:1) | cytosol | - | - | -
Glucosamine-1-phosphate N-acetyltransferase | Acetyl-CoA + D-Glucosamine 1-phosphate => N-Acetyl-D-glucosamine 1-phosphate + CoA + H+ | cytosol | 2.3.1.157, 2.3.1.4 | M6_S346_k141_25_101 | -
UDP-N-acetylglucosamine diphosphorylase | N-Acetyl-D-glucosamine 1-phosphate + H+ + UTP => Diphosphate + UDP-N-acetyl-D-glucosamine | cytosol | 2.7.7.23 | M6_S346_k141_25_101 | -
UDP-N-acetylglucosamine 1-carboxyvinyltransferase | Phosphoenolpyruvate + UDP-N-acetyl-D-glucosamine => Phosphate + UDP-N-acetyl-3-O-(1-carboxyvinyl)-D-glucosamine | cytosol | 2.5.1.7 | M6_S346_k141_0_93 | -
UDP-N-acetylenolpyruvoylglucosamine reductase | H+ + NADPH + UDP-N-acetyl-3-O-(1-carboxyvinyl)-D-glucosamine => NADP+ + UDP-N-acetylmuramate | cytosol | 1.3.1.98 | M6_S346_k141_89_189 | -
UDP-N-acetylmuramoyl-L-alanine synthetase | L-Alanine + ATP + UDP-N-acetylmuramate => ADP + H+ + Phosphate + UDP-N-acetylmuramoyl-L-alanine | cytosol | 6.3.2.8 | M6_S346_k141_25_104 | -
UDP-N-acetylmuramoyl-L-alanyl-D-glutamate synthetase | ATP + D-Glutamate + UDP-N-acetylmuramoyl-L-alanine => ADP + H+ + Phosphate + UDP-N-acetylmuramoyl-L-alanyl-D-glutamate | cytosol | 6.3.2.9 | M6_S346_k141_59_359 | -
UDP-N-acetylmuramoyl-L-alanyl-D-glutamyl-meso-2,6-diaminopimelate synthetase | Meso-2,6-Diaminoheptanedioate + ATP + UDP-N-acetylmuramoyl-L-alanyl-D-glutamate => ADP + H+ + Phosphate + UDP-N-acetylmuramoyl-L-alanyl-D-gamma-glutamyl-meso-2,6-diaminopimelate | cytosol | 6.3.2.13 | M6_S346_k141_59_370 | -
UTP-glucose-1-phosphate uridylyltransferase (irreversible) | D-Glucose 1-phosphate + H+ + UTP => Diphosphate + UDPglucose | cytosol | 2.7.7.64, 2.7.7.9 | M6_S346_k141_25_74 or M6_S346_k141_59_421 | -
Glutamine-fructose-6-phosphate transaminase | D-Fructose 6-phosphate + L-Glutamine => D-Glucosamine 6-phosphate + L-Glutamate | cytosol | 2.6.1.16 | M6_S346_k141_0_96 or M6_S346_k141_1_24 or M6_S346_k141_59_119 | -
Phosphoglucosamine mutase | D-Glucosamine 1-phosphate <=> D-Glucosamine 6-phosphate | cytosol | 5.4.2.10 | M6_S346_k141_0_97 | -
Glutamate racemase | D-Glutamate <=> L-Glutamate | cytosol | 5.1.1.3 | M6_S346_k141_70_29 or M6_S346_k141_78_28 or M6_S346_k141_7_85 or M6_S346_k141_94_56 | -
Mannose-1-phosphate guanylyltransferase (GDP) | GDP + H+ + D-Mannose 1-phosphate => GDP-D-mannose + Phosphate | cytosol | 2.7.7.22 | M6_S346_k141_78_69 | -
GDP-mannose mannosyl hydrolase | GDP-D-mannose + H2O => GDP + H+ + D-Mannose | cytosol | - | - | -
Undecaprenyl-diphosphatase | H2O + Undecaprenyl diphosphate => H+ + Phosphate + Undecaprenyl phosphate | cytosol | - | M6_S346_k141_95_79 or M6_S346_k141_97_172 | -
Acyl-[acyl-carrier-protein] synthetase  (n-C8:0) | Acyl carrier protein + ATP + Octanoate (n-C8:0) => AMP + Octanoyl-ACP (n-C8:0ACP) + Diphosphate | cytosol | 6.2.1. | - | -
Fatty-acyl-ACP hydrolase | H2O + Octanoyl-ACP (n-C8:0ACP) => Acyl carrier protein + H+ + Octanoate (n-C8:0) | cytosol | 3.1.2.21 | M6_S346_k141_44_17 | -